AGORA2 Enterococcus faecalis SF6375, a genome-scale metabolic model of Enterococcus faecalis SF6375: subsystems with one or two reactions

Benzoate degradation
- 2-Hydroxymuconate <-> 4-Oxalocrotonate in the cytosol. 4-oxalocrotonate tautomerase (EC 5.3.2.6), encoded by WM1_RS15995.

Aminobenzoate degradation
- 4-nitrophenyl phosphate(2-) + Water -> proton + hydrogenphosphate + 4-Hydroxynitrobenzene, p-Nitrophenol in the cytosol. 4-Nitrophenyl phosphate phosphohydrolase (EC 3.1.3.1, 3.1.3.2, 3.1.3.41), encoded by WM1_RS18165.

Methane metabolism
- D-arabino-6-Phospho-hex-3-ulose <-> D-Fructose 6-phosphate in the cytosol. 6-phospho-3-hexuloisomerase (EC 5.3.1.27), encoded by WM1_RS14965 or WM1_RS14995 or WM1_RS14930.

Ascorbate and aldarate metabolism
- L-ascorbate-6-phosphate + Water -> 3-keto-L-gulonate-6-phosphate + proton in the cytosol. L-ascorbate 6-phosphate lactonase (EC 3.1.1.-), encoded by WM1_RS09040.

Beta-alanine metabolism
- L-aspartate + proton -> beta-alanine + Carbon dioxide in the cytosol. Aspartate 1-Decarboxylase (EC 4.1.1.11, 4.1.1.15), encoded by 1169280.3.1550.peg.

Biotin metabolism
- Holocarboxylase (biotin covalent bound to Lys residue of apoC) + ATP + Bicarbonate -> ADP + Carboxybiotin-carboxyl-carrier protein + proton + hydrogenphosphate in the cytosol. biotin-carboxyl-carrier-protein:carbon-dioxide ligase (ADP-forming), encoded by WM1_RS16080 and unknown gene and WM1_RS19665 and WM1_RS16090.

Nucleotide sugar metabolism
- dTTP + D-Glucose 1-phosphate + proton -> dTDP-glucose(2-) + Diphosphate in the cytosol. Glucose-1-Phosphate Thymidylyltransferase (EC 2.7.7.24), encoded by WM1_RS13435.
- dTDP-glucose(2-) -> dTDP-4-dehydro-6-deoxy-alpha-D-glucose(2-) + Water in the cytosol. DTDPglucose 4, 6-Dehydratase (EC 4.2.1.46), encoded by WM1_RS13425 or WM1_RS13345.

Heparan sulfate degradation
- Water + Lactulose -> D-Fructose + D-Galactose in the cytosol. B-galactosidase (Lactulose), encoded by 1169280.3.1544_15.peg.

tRNA Charging
- L-Glutamyl-tRNA(Glu) + proton + Nicotinamide adenine dinucleotide phosphate - reduced -> L-Glutamate 1-semialdehyde + Nicotinamide adenine dinucleotide phosphate + tRNA (Glu) in the cytosol. glutamyl-tRNA reductase (EC 1.2.1.70), no gene assigned.
- ATP + L-glutamate + tRNA (Glu) -> AMP + L-Glutamyl-tRNA(Glu) + Diphosphate in the cytosol. Glutamyl-tRNA synthetase (EC 6.1.1.17), encoded by WM1_RS04890.

Tetrahydrobiopterin metabolism
- GTP + Water -> 7,8-dihydroneopterin 3-triphosphate(4-) + Formate + proton in the cytosol. GTP Cyclohydrolase I (EC 3.5.4.16), encoded by 1169280.3.3071_1.peg.

Miscellaneous
- Carbon dioxide + Water <-> proton + Bicarbonate in the cytosol. Carboxylic Acid Dissociation (EC 4.2.1.1), no gene assigned.

Selenoamino acid metabolism
- Water + selenomethionine <-> 2-Oxobutanoate + Methaneselenol + Ammonium in the cytosol. Cystathionine Gamma-Lyase (EC 4.4.1.1), encoded by 1169280.3.2553.peg.
- ATP + Water + Selenide -> AMP + hydrogenphosphate + Selenophosphate in the cytosol. Selenophosphate Synthase (EC 2.7.9.3), encoded by WM1_RS14550.

Biosynthesis of siderophore group nonribosomal peptides
- Water + Isochorismate -> 2,3-Dihydro-2,3-dihydroxybenzoate + Pyruvate in the cytosol. isochorismatase (EC 3.3.2.1), encoded by WM1_RS18100 or WM1_RS18755.

Unassigned
- proton + Oxaloacetate -> Carbon dioxide + Pyruvate in the cytosol. Oxaloacetate Decarboxylase (EC 1.1.1.38, 1.1.1.40, 4.1.1.-, 4.1.1.3), encoded by WM1_RS04605 or WM1_RS04645 or WM1_RS04640 or WM1_RS04600.
- ATP + D-glycerate -> 3-Phospho-D-glycerate + ADP + proton in the cytosol. ATP:(R)-Glycerate 3-Phosphotransferase Ec:2.7.1.31, encoded by WM1_RS14910.

Oxidative phosphorylation
- Water + Diphosphate -> proton + 2 hydrogenphosphate in the cytosol. Inorganic Diphosphatase (EC 3.6.1.1), encoded by WM1_RS11095.

Lipoate metabolism
- ATP + Lipoate <-> lipoyl-AMP(1-) + Diphosphate in the cytosol. RE1944 (EC 2.3.1.65), encoded by WM1_RS15710 or WM1_RS06305.

Lipopolysaccharide biosynthesis
- dTDP-4-dehydro-6-deoxy-L-mannose(2-) + proton + Nicotinamide adenine dinucleotide phosphate - reduced <-> dTDP-L-rhamnose + Nicotinamide adenine dinucleotide phosphate in the cytosol. dTDP-4-dehydrorhamnose reductase, reversible (EC 1.1.1.133), encoded by WM1_RS13420.

Others
- Water + Peptide-L-methionine + Oxidized thioredoxin <-> Peptide-L-methionine (R)-S-oxide + Reduced thioredoxin in the cytosol. Peptide-methionine thioredoxin-disulfide S-oxidoreductase, encoded by WM1_RS19330.

Sulfur metabolism
- proton + Nicotinamide adenine dinucleotide phosphate - reduced + Oxidized thioredoxin <-> Nicotinamide adenine dinucleotide phosphate + Reduced thioredoxin in the cytosol. Thioredoxin reductase (EC 1.8.1.9), encoded by WM1_RS16200 or WM1_RS10105.